Blood group biosynthesis in Homo sapiens
Subsystem of blankName (saracardoso/Metabolic_Models), a genome-scale metabolic model of Homo sapiens. It holds 49 reactions and 16 genes.

1. MAR08275, EC 2.4.1.206
   LacCer pool + UDP-N-acetylglucosamine -> H+ + lc3Cer + UDP  (Golgi apparatus)
   Genes: B3GNT5

2. MAR08276, EC 2.4.1.-
   lc3Cer + UDP-galactose -> H+ + lc4Cer + UDP  (Golgi apparatus)
   Genes: B3GALT5 Closed in the default model.

3. MAR08262, EC 2.4.1.69
   GDP-L-fucose + lc4Cer -> GDP + H+ + type I H glycolipid  (Golgi apparatus)
   Genes: FUT1 or FUT2 Closed in the default model.

4. MAR08263
   type I H glycolipid + UDP-N-acetyl-D-galactosamine -> H+ + type I A glycolipid + UDP  (Golgi apparatus)
   Genes: ABO Closed in the default model.

5. MAR08264, EC 2.4.1.65
   GDP-L-fucose + type I A glycolipid -> fucacgalfucgalacglcgalgluside heparan sulfate + GDP + H+  (Golgi apparatus)
   Genes: FUT5 or FUT6 or FUT3 Closed in the default model.

6. MAR08267, EC 2.4.1.40
   type I H glycolipid + UDP-galactose -> H+ + type I B glycolipid + UDP  (Golgi apparatus)
   Genes: ABO Closed in the default model.

7. MAR08268, EC 2.4.1.65
   GDP-L-fucose + type I B glycolipid -> fucgalfucgalacglcgalgluside heparan sulfate + GDP + H+  (Golgi apparatus)
   Genes: FUT5 or FUT6 or FUT3 Closed in the default model.

8. MAR08271, EC 2.4.1.65
   GDP-L-fucose + type I H glycolipid -> GDP + glycolipid + H+  (Golgi apparatus)
   Genes: FUT5 or FUT6 or FUT3 Closed in the default model.

9. Fucosyltransferase 3 (Galactoside 3 (4)-L-Fucosyltransferase, Lewis Blood Group Included) 1 (MAR01118), EC 2.4.1.65
   GDP-L-fucose + type I H glycolipid -> GDP + H+ + Leb Glycolipid  (Golgi apparatus)
   Genes: FUT3
   Evidence: PMID 12424536, 12493760, 1977660 Closed in the default model.

10. MAR08318, EC 2.4.99.6
   CMP-N-acetylneuraminate + lc4Cer -> acngalacglcgalgluside heparan sulfate + CMP + H+  (Golgi apparatus)
   Genes: ST3GAL4 or ST3GAL3 Closed in the default model.

11. MAR08319
   acngalacglcgalgluside heparan sulfate + GDP-L-fucose -> GDP + H+ + IV3Neu5Ac,III4Fuc-Lc4Cer  (Golgi apparatus)
   Genes: FUT3 Closed in the default model.

12. MAR08277, EC 2.4.1.-
   lc3Cer + UDP-galactose -> H+ + lactoneotetraosylceramide + UDP  (Golgi apparatus)
   Genes: B3GNT3

13. MAR08278, EC 2.4.1.-
   lactoneotetraosylceramide + UDP-N-acetylglucosamine -> H+ + nLc5Cer + UDP  (Golgi apparatus)
   Genes: B3GNT2

14. MAR08279, EC 2.4.1.-
   nLc5Cer [Golgi apparatus] + UDP-galactose [Golgi apparatus] -> H+ [Golgi apparatus] + nLc6Cer [cytosol] + UDP [Golgi apparatus]
   Genes: B3GNT3 Closed in the default model.

15. UDP-GlcNac:Betagal Beta-1, 3-N-Acetylglucosaminyltransferase 3, Golgi Apparatus (MAR00081)
   nLc5Cer + UDP-galactose -> H+ + nLc6Cer + UDP  (Golgi apparatus)
   Genes: B3GNT3
   Evidence: PMID 10072769

16. MAR08291, EC 2.4.1.69
   GDP-L-fucose + nLc6Cer -> GDP + H+ + VI2Fuc-nLc6  (Golgi apparatus)
   Genes: FUT1 or FUT2 Closed in the default model.

17. MAR08292, EC 2.4.1.40
   UDP-N-acetyl-D-galactosamine + VI2Fuc-nLc6 -> acgalfucgalacglcgal14acglcgalgluside heparan sulfate + H+ + UDP  (Golgi apparatus)
   Genes: ABO Closed in the default model.

18. MAR08293, EC 2.4.1.-
   acgalfucgalacglcgal14acglcgalgluside heparan sulfate + UDP-galactose -> galacgalfucgalacglcgal14acglcgalgluside heparan sulfate + H+ + UDP  (Golgi apparatus)
   Genes: B3GNT3 Closed in the default model.

19. MAR08294, EC 2.4.1.69
   galacgalfucgalacglcgal14acglcgalgluside heparan sulfate + GDP-L-fucose -> fucgalacgalfucgalacglcgal14acglcgalgluside heparan sulfate + GDP + H+  (Golgi apparatus)
   Genes: FUT1 or FUT2 Closed in the default model.

20. MAR08295, EC 2.4.1.40
   fucgalacgalfucgalacglcgal14acglcgalgluside heparan sulfate + UDP-N-acetyl-D-galactosamine -> H+ + type IIIAb + UDP  (Golgi apparatus)
   Genes: ABO Closed in the default model.

21. MAR08298, EC 2.4.1.40
   UDP-galactose + VI2Fuc-nLc6 -> galfucgalacglcgal14acglcgalgluside heparan sulfate + H+ + UDP  (Golgi apparatus)
   Genes: ABO Closed in the default model.

22. MAR08330, EC 2.4.1.-
   GDP-L-fucose + VI2Fuc-nLc6 -> fucfucgalacglcgal14acglcgalgluside heparan sulfate + GDP + H+  (Golgi apparatus)
   Genes: FUT9 Closed in the default model.

23. MAR08331, EC 2.4.1.-
   fucfucgalacglcgal14acglcgalgluside heparan sulfate + GDP-L-fucose -> fucfucfucgalacglcgal14acglcgalgluside heparan sulfate + GDP + H+  (Golgi apparatus)
   Genes: FUT9 Closed in the default model.

24. MAR08305
   nLc6Cer + UDP-N-acetylglucosamine -> H+ + nLc7Cer + UDP  (Golgi apparatus)
   Genes: B3GNT2

25. MAR08306, EC 2.4.1.-
   nLc7Cer + UDP-galactose -> H+ + nLc8Cer + UDP  (Golgi apparatus)
   Genes: B3GNT3

26. MAR08307, EC 2.4.1.-
   GDP-L-fucose + nLc8Cer -> fucgalacglc13galacglcgal14acglcgalgluside heparan sulfate + GDP + H+  (Golgi apparatus)
   Genes: FUT9

27. MAR08308, EC 2.4.1.-
   fucgalacglc13galacglcgal14acglcgalgluside heparan sulfate + GDP-L-fucose -> fucfucgalacglc13galacglcgal14acglcgalgluside heparan sulfate + GDP + H+  (Golgi apparatus)
   Genes: FUT9

28. MAR08309, EC 2.4.1.-
   fucfucgalacglc13galacglcgal14acglcgalgluside heparan sulfate + GDP-L-fucose -> fucfucfucgalacglc13galacglcgal14acglcgalgluside heparan sulfate + GDP + H+  (Golgi apparatus)
   Genes: FUT9

29. MAR08316, EC 2.4.1.150
   nLc6Cer + UDP-N-acetylglucosamine -> G00077 + H+ + UDP  (Golgi apparatus)
   Genes: GCNT2 Closed in the default model.

30. MAR08317, EC 2.4.1.-
   G00077 [Golgi apparatus] + UDP-galactose [Golgi apparatus] -> H+ [cytosol] + iso-nLc8Cer [cytosol] + UDP [Golgi apparatus]
   Genes: B3GNT3 Closed in the default model.

31. UDP-GlcNac:Betagal Beta-1, 3-N-Acetylglucosaminyltransferase 3, Golgi Apparatus (MAR00082)
   G00077 + UDP-galactose -> H+ + UDP + I-Antigen  (Golgi apparatus)
   Genes: B3GNT3
   Evidence: PMID 10072769 Closed in the default model.

32. Galactoside 2-Alpha-L-Fucosyltransferase 1 (MAR01083), EC 2.4.1.69
   2 GDP-L-fucose + I-Antigen -> fucfucgalacglcgalacglcgal14acglcgalgluside heparan sulfate + 2 GDP + 2 H+  (Golgi apparatus)
   Genes: FUT1
   Evidence: PMID 2118655 Closed in the default model.

33. MAR08302, EC 2.4.1.40
   fucfucgalacglcgalacglcgal14acglcgalgluside heparan sulfate + 2 UDP-galactose -> galgalfucfucgalacglcgalacglcgal14acglcgalgluside heparan sulfate + 2 H+ + 2 UDP  (Golgi apparatus)
   Genes: ABO Closed in the default model.

34. MAR08332, EC 2.4.1.-
   GDP-L-fucose + nLc6Cer -> GDP + H+ + V3Fuc-nLc6Cer  (Golgi apparatus)
   Genes: FUT9 Closed in the default model.

35. MAR08333, EC 2.4.1.-
   GDP-L-fucose + V3Fuc-nLc6Cer -> fucfuc132galacglcgal14acglcgalgluside heparan sulfate + GDP + H+  (Golgi apparatus)
   Genes: FUT9 Closed in the default model.

36. MAR08334, EC 2.4.1.-
   GDP-L-fucose + nLc6Cer -> GDP + H+ + III3Fuc-nLc6Cer  (Golgi apparatus)
   Genes: FUT9 Closed in the default model.

37. MAR08337, EC 2.4.99.10
   CMP-N-acetylneuraminate + nLc6Cer -> CMP + H+ + VI3NeuAc-nLc6Cer  (Golgi apparatus)
   Genes: ST3GAL6 Closed in the default model.

38. MAR08280, EC 2.4.1.69
   GDP-L-fucose + lactoneotetraosylceramide -> GDP + H+ + type II H glycolipid  (Golgi apparatus)
   Genes: FUT1 or FUT2 Closed in the default model.

39. MAR08281, EC 2.4.1.40
   type II H glycolipid + UDP-galactose -> galfuc12gal14acglcgalgluside heparan sulfate + H+ + UDP  (Golgi apparatus)
   Genes: ABO Closed in the default model.

40. MAR08284, EC 2.4.1.40
   type II H glycolipid + UDP-N-acetyl-D-galactosamine -> acgalfuc12gal14acglcgalgluside heparan sulfate + H+ + UDP  (Golgi apparatus)
   Genes: ABO Closed in the default model.

41. MAR08285, EC 2.4.1.-
   acgalfuc12gal14acglcgalgluside heparan sulfate + UDP-galactose -> galacgalfuc12gal14acglcgalgluside heparan sulfate + H+ + UDP  (Golgi apparatus)
   Genes: B3GNT3 Closed in the default model.

42. MAR08286, EC 2.4.1.69
   galacgalfuc12gal14acglcgalgluside heparan sulfate + GDP-L-fucose -> GDP + H+ + type III H glycolipid  (Golgi apparatus)
   Genes: FUT1 or FUT2 Closed in the default model.

43. MAR08288, EC 2.4.1.40
   type III H glycolipid + UDP-N-acetyl-D-galactosamine -> H+ + type III A glycolipid + UDP  (Golgi apparatus)
   Genes: ABO Closed in the default model.

44. MAR08287, EC 2.4.1.-
   GDP-L-fucose + type II H glycolipid -> GDP + glycolipid + H+  (Golgi apparatus)
   Genes: FUT9 Closed in the default model.

45. Alpha- (1, 3)-Fucosyltransferase (MAR01141), EC 2.4.1.152
   GDP-L-fucose + type II H glycolipid -> GDP + H+ + Ley Glycolipid  (Golgi apparatus)
   Genes: FUT9
   Evidence: PMID 10386598 Closed in the default model.

46. MAR08322, EC 2.4.1.-
   GDP-L-fucose + lactoneotetraosylceramide -> GDP + H+ + lacto-N-fucopentaosyl-III-ceramide  (Golgi apparatus)
   Genes: FUT9 Closed in the default model.

47. MAR08325, EC 2.4.99.10
   CMP-N-acetylneuraminate + lactoneotetraosylceramide -> CMP + H+ + sialyl-3-paragloboside  (Golgi apparatus)
   Genes: ST3GAL6 Closed in the default model.

48. MAR08326, EC 2.4.1.-
   GDP-L-fucose + sialyl-3-paragloboside -> GDP + H+ + IV3NeuAc,III3Fuc-nLc4Cer  (Golgi apparatus)
   Genes: FUT9 Closed in the default model.

49. MAR08327, EC 2.4.99.-
   CMP-N-acetylneuraminate + sialyl-3-paragloboside -> 3,8-LD1 + CMP + H+  (Golgi apparatus)
   Genes: ST8SIA5 Closed in the default model.